AGORA2 Pseudomonas aeruginosa MSH 10: Fatty acid oxidation
Organism: Pseudomonas aeruginosa MSH 10
33 reactions and 46 genes.
Reactions are grouped by the subsystem they have in other AGORA2 strains.

- Acetyl-CoA + Butanoyl-CoA ⇌ 3-Oxohexanoyl-CoA + CoA in the cytoplasm. acetyl-CoA C-acyltransferase (butanoyl-CoA) (r) (EC 2.3.1.16), encoded by L346_RS20370 or L346_RS32920 or WP_003113978.1 or L346_RS08565 or L346_RS13075 or L346_RS18695 or L346_RS13445 or L346_RS10810 or L346_RS15965 or L346_RS32920 or WP_003087747.1 or L346_RS20370 or WP_003121716.1 or WP_003109714.1 or WP_003102247.1 or L346_RS23935 or L346_RS13445 or L346_RS08565 or L346_RS13075 or L346_RS10230 or L346_RS15965 or L346_RS10810 or WP_003102299.1. MetaNetX MNXR343.
- Acetyl-CoA + Hexanoyl-CoA (n-C6:0CoA) ⇌ 3-Oxooctanoyl-CoA + CoA in the cytoplasm. acetyl-CoA C-acyltransferase (hexanoyl-CoA) (r) (EC 2.3.1.16), encoded by L346_RS20370 or WP_003113978.1 or L346_RS32920 or L346_RS13075 or L346_RS08565 or L346_RS18695 or L346_RS13445 or L346_RS10810 or L346_RS15965. MetaNetX MNXR344.
- Acetyl-CoA + Octanoyl-CoA (n-C8:0CoA) ⇌ 3-Oxodecanoyl-CoA + CoA in the cytoplasm. acetyl-CoA C-acyltransferase (octanoyl-CoA) (r) (EC 2.3.1.16), encoded by L346_RS10810 or L346_RS15965 or L346_RS08565 or L346_RS13075 or L346_RS13445 or L346_RS18695 or L346_RS20370 or L346_RS32920 or WP_003113978.1. MetaNetX MNXR345.
- Acetyl-CoA + Decanoyl-CoA (n-C10:0CoA) ⇌ 3-Oxododecanoyl-CoA + CoA in the cytoplasm. acetyl-CoA C-acyltransferase (decanoyl-CoA) (r) (EC 2.3.1.16), encoded by WP_003113978.1 or L346_RS32920 or L346_RS20370 or L346_RS18695 or L346_RS13445 or L346_RS13075 or L346_RS08565 or L346_RS15965 or L346_RS10810. MetaNetX MNXR346.
- Acetyl-CoA + Dodecanoyl-CoA (n-C12:0CoA) ⇌ 3-Oxotetradecanoyl-CoA + CoA in the cytoplasm. acetyl-CoA C-acyltransferase (dodecanoyl-CoA) (r) (EC 2.3.1.16), encoded by L346_RS10810 or L346_RS15965 or L346_RS13075 or L346_RS08565 or L346_RS13445 or L346_RS18695 or L346_RS20370 or WP_003113978.1 or L346_RS32920. MetaNetX MNXR347.
- Acetyl-CoA + Tetradecanoyl-CoA (n-C14:0CoA) ⇌ 3-oxopalmitoyl-CoA(4-) + CoA in the cytoplasm. acetyl-CoA C-acyltransferase (tetradecanoyl-CoA) (r) (EC 2.3.1.16), encoded by L346_RS13445 or L346_RS18695 or L346_RS13075 or L346_RS08565 or L346_RS15965 or L346_RS10810 or WP_003113978.1 or L346_RS32920 or L346_RS20370. MetaNetX MNXR348.
- H2O + O-Acylcarnitine ⇌ R total + L-Carnitine + H+ in the cytoplasm. O-Acylcarnitine acylhydrolase, encoded by WP_003113441.1.
- L-Carnitine + NAD+ ⇌ 3-Dehydrocarnitine + H+ + NADH in the cytoplasm. Carnitine:NAD+ 3-oxidoreductase, encoded by L346_RS29805.
- Acetyl-CoA + ATP + Bicarbonate → ADP + H+ + Malonyl-CoA + phosphate in the cytoplasm. Acetyl Coenzyme A Carboxylase (EC 6.4.1.2), encoded by L346_RS26435 or L346_RS17895 or L346_RS26440. Rhea 11311; KEGG R00742; MetaNetX MNXR95219.
- acyl carrier protein + Malonyl-CoA ⇌ CoA + Malonyl-[acyl-carrier protein] in the cytoplasm. Malonyl Coenzyme A-Acp Transacylase (EC 2.3.1.85), encoded by WP_003104134.1 or L346_RS13300 or L346_RS27850. MetaNetX MNXR35619.
- cis,cis-11,14-eicosadienoyl-CoA + H2O → CoA + Cis,Cis-11,14-Eicosadienoic Acid + H+ in the cytoplasm. Acylcoa Hydrolase, Cis, Cis-11, 14-Eicosadienoyl Coenzyme A, encoded by L346_RS10035.
- (13Z,16Z)-Docosadi-13,16-enoyl-CoA + H2O ⇌ CoA + 13,16-Docosadienoic acid + 2 H+ in the cytoplasm. (13Z,16Z)-Docosadi-13,16-enoyl-CoA hydrolase, encoded by L346_RS10035.
- H2O + Octanoyl-ACP (n-C8:0ACP) → acyl carrier protein + H+ + octanoate (n-C8:0) in the cytoplasm. fatty-acyl-ACP hydrolase (EC 3.1.2.21), encoded by L346_RS10035. MetaNetX MNXR82687.
- acyl carrier protein + Acetyl-CoA ⇌ Acetyl-ACP + CoA in the cytoplasm. Acetyl Coenzyme A Acp Transacylase (EC 2.3.1.38), encoded by ((L346_RS11435 or L346_RS11675) and (L346_RS13315 or L346_RS30900)) or WP_003111059.1 or WP_024082598.1. MetaNetX MNXR35617.
- Decanoyl-ACP (n-C10:0ACP) + H2O ⇌ acyl carrier protein + caprate + H+ in the cytoplasm. fatty-acyl-ACP hydrolase, encoded by L346_RS10035.
- H2O + Palmitoyl-CoA (n-C16:0CoA) → CoA + H+ + Hexadecanoate (n-C16:0) in the cytoplasm. fatty-acid-CoA thioesterase (hexadecanoate) (EC 3.1.2.2, 3.1.2.22), encoded by WP_003117175.1. Rhea 16648; KEGG R01274; MetaNetX MNXR99131.
- H2O + Stearoyl-CoA (n-C18:0CoA) → CoA + H+ + octadecanoate (n-C18:0) in the cytoplasm. fatty-acid-CoA thioesterase (octadecanoate) (EC 3.1.2.2), encoded by WP_003117175.1. Rhea 30142; KEGG R08174; MetaNetX MNXR99133.
- H2O + Octadecenoyl-CoA (n-C18:1CoA) → CoA + H+ + octadecenoate (n-C18:1) in the cytoplasm. fatty-acid-CoA thioesterase (octadecenoate), encoded by WP_003117175.1. MetaNetX MNXR99134.
- (R)-10-Hydroxystearate ⇌ H2O + octadecenoate (n-C18:1) in the cytoplasm. (R)-10-Hydroxystearate 10-hydro-lyase, encoded by L346_RS13700.
- (S)-3-Hydroxyacyl-CoA + NAD+ ⇌ 3-Oxoacyl-CoA + H+ + NADH in the cytoplasm. (3S)-3-Hydroxyacyl-CoA:NAD+ oxidoreductase, encoded by WP_016263178.1 or L346_RS20920 or WP_016263663.1 or L346_RS30825 or WP_003120403.1 or WP_003123194.1 or L346_RS15960 or WP_003100703.1 or L346_RS29805 or L346_RS20365 or L346_RS13070.
- 3-Hydroxybutanoyl-CoA + NADP+ ⇌ Acetoacetyl-CoA + 2 H+ + NADPH in the cytoplasm. (S)-3-Hydroxybutanoyl-CoA:NADP+ oxidoreductase, encoded by L346_RS20920 or L346_RS29805.
- H2O + alpha-Linolenoyl-CoA → CoA + H+ + alpha-linolenate in the cytoplasm. Palmitoyl Coenzyme A Hydrolase (EC 3.1.2.2), encoded by WP_003117175.1.
- H2O + timnodonyl coenzyme A → CoA + H+ + timnodonic acid C20:5, n-3 in the cytoplasm. Palmitoyl Coenzyme A Hydrolase (EC 3.1.2.2), encoded by WP_003117175.1.
- clupanodonyl CoA + H2O → clupanodonic acid + CoA + H+ in the cytoplasm. Palmitoyl Coenzyme A Hydrolase (EC 3.1.2.2), encoded by L346_RS10035.
- cervonyl coenzyme A + H2O → CoA + cervonic acid, C22:6 n-3 + H+ in the cytoplasm. Palmitoyl Coenzyme A Hydrolase (EC 3.1.2.2), encoded by WP_003117175.1.
- 11Z,14Z,17Z-Eicosatrienoyl Coenzyme A + H2O → 11,14,17-Eicosatrienoic acid + CoA + H+ in the cytoplasm. Palmitoyl Coenzyme A Hydrolase (EC 3.1.2.2), encoded by L346_RS10035.
- H2O + linoleic coenzyme A → CoA + H+ + linoleate in the cytoplasm. Palmitoyl Coenzyme A Hydrolase (EC 3.1.2.2), encoded by WP_003117175.1.
- H2O + gamma-linolenoyl-CoA(4-) → CoA + H+ + gamma-linolenate in the cytoplasm. Palmitoyl Coenzyme A Hydrolase (EC 3.1.2.2), encoded by WP_003117175.1.
- dihomo-gamma-linolenyl coenzyme A + H2O → CoA + dihomo-gamma-linolenic acid (n-6) + H+ in the cytoplasm. Palmitoyl Coenzyme A Hydrolase (EC 3.1.2.2), encoded by WP_003117175.1.
- arachidonoyl-CoA(4-) + H2O → arachidonate + CoA + H+ in the cytoplasm. Palmitoyl Coenzyme A Hydrolase (EC 3.1.2.2), encoded by WP_003117175.1.
- adrenyl coenzyme A + H2O → adrenic acid + CoA + H+ in the cytoplasm. Palmitoyl Coenzyme A Hydrolase (EC 3.1.2.2), encoded by L346_RS10035.
- O2 + Palmitoyl-CoA (n-C16:0CoA) + All-trans-Retinol → Retinyl Palmitate + CoA + H2O in the cytoplasm. Palmitoyl-CoA:retinol O-acyltransferase, encoded by WP_003114221.1 or L346_RS24830.
- H2O + leukotriene C4(2-) ⇌ L-glutamate + Leukotriene D4 in the cytoplasm. (5-Glutamyl)-Peptide:Amino-Acid 5-Glutamyltransferase Arachidonic Acid Metabolism (EC 3.4.19.14), encoded by WP_003104844.1. MetaNetX MNXR100134.